Transport in an organism or community that the file does not name
Subsystem of 126 (SBRG/bigg_models), a genome-scale metabolic model of an organism or community that the file does not name. It holds 20 reactions and 15 genes.

- octadecenoate (n-C18:1) [periplasm] + H+ [periplasm] => H+ [cytosol] + octadecenoate (n-C18:1) [cytosol]. Octadecenoate transport via proton symport, encoded by ECBD_1311.
- H+ [periplasm] + Glycine betaine [periplasm] <=> H+ [cytosol] + Glycine betaine [cytosol]. GLYBt6pp, encoded by ECBD_3920.
- H+ [periplasm] + Hexadecanoate (n-C16:0) [periplasm] => Hexadecanoate (n-C16:0) [cytosol] + H+ [cytosol]. Hexadecanoate transport via proton symport, encoded by ECBD_1316.
- 1-deoxy-D-xylulose [extracellular] <=> 1-deoxy-D-xylulose [periplasm]. 1-deoxy-d-xyluose transport, encoded by ECBD_3378 or ECBD_2247 or ompC.
- Chitobiose [periplasm] + Phosphoenolpyruvate [cytosol] => Pyruvate [cytosol] + chitobiose-6-phosphate [cytosol]. Chitobiose transport via PTS, encoded by ECBD_1909 and ECBD_1907 and ECBD_1908 and ECBD_1266 and ECBD_1265. Closed in the default model.
- N-Ribosylnicotinamide [periplasm] => N-Ribosylnicotinamide [cytosol]. Nicotinamide riboside transport, encoded by ECBD_2916.
- H+ [periplasm] + octadecanoate (n-C18:0) [periplasm] => H+ [cytosol] + octadecanoate (n-C18:0) [cytosol]. Octadecanoate transport via proton symport, encoded by ECBD_1311.
- L-gulonate [extracellular] <=> L-gulonate [periplasm]. L-gulonate transport, encoded by ECBD_3378 or ECBD_2247 or ompC.
- H+ [periplasm] + tetradecanoate (n-C14:0) [periplasm] => tetradecanoate (n-C14:0) [cytosol] + H+ [cytosol]. Tetradecanoate transport via proton symport, encoded by ECBD_1309.
- H+ [periplasm] + Dodecanoate (n-C12:0) [periplasm] => H+ [cytosol] + Dodecanoate (n-C12:0) [cytosol]. Dodecanoate transport via proton symport, encoded by ECBD_1309.
- myo-Inositol [periplasm] + H+ [periplasm] => H+ [cytosol] + myo-Inositol [cytosol]. Myo-inositol transport, no gene assigned.
- H+ [extracellular] + myo-Inositol [extracellular] <=> H+ [cytosol] + myo-Inositol [cytosol]. INSTt2r, no gene assigned.
- tricarballylate [extracellular] => tricarballylate [periplasm]. Tricarballylate transport into periplasm, no gene assigned.
- Sodium [periplasm] + L-Leucine [periplasm] <=> L-Leucine [cytosol] + Sodium [cytosol]. L-leucine transport in via sodium symport, encoded by ECBD_3260.
- 4-Hydroxy-L-threonine [extracellular] <=> 4-Hydroxy-L-threonine [periplasm]. 4-hydroxy-L-threonine transport, encoded by ECBD_3378 or ECBD_2247 or ompC.
- S-Methyl-L-methionine [periplasm] + H+ [periplasm] => S-Methyl-L-methionine [cytosol] + H+ [cytosol]. S-methylmethionine permease (periplasm), no gene assigned.
- H+ [periplasm] + Xanthosine [periplasm] <=> Xanthosine [cytosol] + H+ [cytosol]. Xanthosine transport via proton symport (periplasm), no gene assigned.
- H+ [periplasm] + Uridine [periplasm] <=> H+ [cytosol] + Uridine [cytosol]. URIt2rpp, no gene assigned.
- H+ [cytosol] + Indole [cytosol] => H+ [periplasm] + Indole [periplasm]. Indole transport via proton symport, irreversible (periplasm), encoded by ECBD_3193.
- Cytidine [periplasm] + H+ [periplasm] <=> Cytidine [cytosol] + H+ [cytosol]. CYTDt2rpp, no gene assigned.